A KEGG organism pathway
Organism: Haloarcula hispanica ATCC 33960 (Prokaryotes > Archaea > Methanobacteriota > Haloarcula)
Projected from a reference pathway through KEGG orthologs, so not all of it need apply to this organism.

[Reactions]
D-Ribose 5-phosphate + D-Glyceraldehyde 3-phosphate + L-Glutamine => Pyridoxal phosphate. D-Ribose 5-phosphate + D-Glyceraldehyde 3-phosphate + L-Glutamine <=> Pyridoxal phosphate + L-Glutamate + 3 H2O + Orthophosphate (R10089, EC 4.3.3.6). Catalysed by pyridoxal 5'-phosphate synthase pdxS subunit: pdxS (HAH_2264); pyridoxal 5'-phosphate synthase pdxT subunit: hisH2 (HAH_2808).
O-Phospho-4-hydroxy-L-threonine => 4-Hydroxy-L-threonine. O-Phospho-4-hydroxy-L-threonine + H2O <=> 4-Hydroxy-L-threonine + Orthophosphate (R05086, EC 4.2.3.1). Catalysed by threonine synthase: thrC1 (HAH_0723), thrC2 (HAH_2945), thrC3 (HAH_3075), thrC4 (HAH_5297).

Name of this pathway: Vitamin B6 metabolism - Haloarcula hispanica ATCC 33960
KEGG pathway hhi00750
Class: Metabolism > Metabolism of cofactors and vitamins

[Modules complete in this genome]
Pyridoxal phosphate biosynthesis, R5P + glyceraldehyde-3P + glutamine => pyridoxal-P (M00916)
